One subsystem of Path2Models BMID000000141326, a genome-scale metabolic model of Streptococcus pneumoniae (strain ATCC 700669 / Spain 23F-1): 11 reactions and 13 genes.
The model assigns no subsystems; reactions are grouped by the KEGG pathway of their KEGG reaction, so a group may be only a fragment of its pathway. Arrows are two-way because the pipeline did not curate directions.

1. ATP:FMN adenylyltransferase, EC 2.7.7.2
   H(+) + ATP + flavin mononucleotide ⇌ diphosphate(3-) + FAD  (intracellular)
   Genes: SPN23F_10310 or MetaCyc_GJFJ_1005_MONOMER

2. GTP 7,8-8,9-dihydrolase (diphosphate-forming), EC 3.5.4.25
   3 H2O + GTP ⇌ 2 H(+) + diphosphate(3-) + formate + 2,5-diamino-4-hydroxy-6-(5-phosphonatoribosylamino)pyrimidine(3-)  (intracellular)
   Genes: SPN23F_01730 or MetaCyc_GJFJ_174_MONOMER

3. 2,5-Diamino-6-hydroxy-4-(5-phosphoribosylamino)-pyrimidine 2-aminohydrolase, EC 3.5.4.26
   H(+) + H2O + 2,5-diamino-4-hydroxy-6-(5-phosphonatoribosylamino)pyrimidine(3-) ⇌ NH4(+) + 5-amino-6-(5-phospho-D-ribosylamino)uracil  (intracellular)
   Genes: SPN23F_01750 or MetaCyc_GJFJ_176_MONOMER

4. 5-amino-6-(5-phosphoribitylamino)uracil:NADP+ 1'-oxidoreductase, EC 1.1.1.193
   H(+) + 5-amino-6-(5-phospho-D-ribosylamino)uracil + NADPH ⇌ 5-amino-6-(5-phospho-D-ribitylamino)uracil + NADP(+)  (intracellular)
   Genes: SPN23F_01750 or MetaCyc_GJFJ_176_MONOMER

5. R07280, EC 3.1.3.-
   5-amino-6-(D-ribitylamino)uracil + phosphate ⇌ 5-amino-6-(5-phospho-D-ribitylamino)uracil + H2O  (intracellular)

6. FMNH2:NADP+ oxidoreductase, EC 1.5.1.-, 1.5.1.29, 1.5.1.38, 1.5.1.39
   2 H(+) + flavin mononucleotide + NADPH ⇌ FMNH2 + NADP(+)  (intracellular)
   Genes: MetaCyc_GJFJ_1382_MONOMER or MetaCyc_GJFJ_1383_MONOMER or MetaCyc_GJFJ_1447_MONOMER

7. D-ribulose 5-phosphate formate-lyase (L-3,4-dihydroxybutan-2-one 4-phosphate-forming), EC 4.1.99.12
   H(+) + 1-deoxy-L-glycero-tetrulose 4-phosphate + formate ⇌ D-ribulose 5-phosphate(2-)  (intracellular)
   Genes: SPN23F_01730 or MetaCyc_GJFJ_174_MONOMER

8. ATP:riboflavin 5'-phosphotransferase, EC 2.7.1.26
   H(+) + flavin mononucleotide + ADP ⇌ riboflavin + ATP  (intracellular)
   Genes: SPN23F_10310 or MetaCyc_GJFJ_1005_MONOMER

9. 6,7-Dimethyl-8-(1-D-ribityl)lumazine:6,7-dimethyl-8-(1-D-ribityl)lumazine 2,3-butanediyltransferase, EC 2.5.1.9
   H(+) + riboflavin + 5-amino-6-(D-ribitylamino)uracil ⇌ H(+) + 2 6,7-dimethyl-8-(1-D-ribityl)lumazine  (intracellular)
   Genes: SPN23F_01740 or MetaCyc_GJFJ_173_MONOMER or MetaCyc_GJFJ_175_MONOMER

10. 5-amino-6-(D-ribitylamino)uracil butanedionetransferase, EC 2.5.1.78, 2.5.1.9
   H(+) + 6,7-dimethyl-8-(1-D-ribityl)lumazine + 2 H2O + phosphate ⇌ H(+) + 1-deoxy-L-glycero-tetrulose 4-phosphate + 5-amino-6-(D-ribitylamino)uracil  (intracellular)
   Genes: SPN23F_01720 or MetaCyc_GJFJ_173_MONOMER

11. CTP:riboflavin 5'-phosphotransferase, EC 2.7.1.161
   H(+) + CDP + flavin mononucleotide ⇌ riboflavin + CTP(3-)  (intracellular)
   Genes: SPN23F_10310

Subsystem: Riboflavin metabolism